Lactobacillus similis DSM 23365 = JCM 2765 (Tjmoutinho/Lactobacillus): genome-scale metabolic model of Secundilactobacillus similis DSM 23365 = JCM 2765
File 1423804.3.xml in the GitHub repository Tjmoutinho/Lactobacillus.

The model has 1208 reactions, 1283 metabolites and 837 genes. Metabolites by compartment: cytosol 1182, extracellular 101.
The model file names no subsystems; reactions are grouped by the subsystem or pathway that their identifiers have in BiGG, VMH, KEGG or MetaCyc, so a group may be only a fragment of its pathway.

Subsystems (reactions, genes):
- Reactions with no subsystem: 304, 284
- Transport: 107, 126
- Exchange and demand reactions: 102, 0
- Purine metabolism: 55, 58
- Pyrimidine metabolism: 41, 58
- Porphyrin and chlorophyll metabolism: 30, 18
- Arginine and proline metabolism: 26, 27
- Glycolysis / Gluconeogenesis: 21, 41
- Glycine, serine and threonine metabolism: 21, 44
- Fatty acid biosynthesis: 19, 6
- Cysteine and methionine metabolism: 17, 22
- Galactose metabolism: 15, 12
- Pentose phosphate pathway: 15, 24
- Alanine, aspartate and glutamate metabolism: 14, 34
- Histidine metabolism: 14, 15
- Phenylalanine, tyrosine and tryptophan biosynthesis: 14, 16
- Fatty acid elongation: 13, 5
- Amino sugar and nucleotide sugar metabolism: 13, 18
- Pantothenate and CoA biosynthesis: 12, 12
- Folate biosynthesis: 11, 10
- Pentose and glucuronate interconversions: 11, 28
- One carbon pool by folate: 11, 9
- Nicotinate and nicotinamide metabolism: 11, 14
- Terpenoid backbone biosynthesis: 10, 13
- Propanoate metabolism: 9, 18
- Glycerophospholipid metabolism: 9, 16
- Starch and sucrose metabolism: 8, 10
- Lysine biosynthesis: 8, 7
- Primary bile acid biosynthesis: 8, 9
- Riboflavin metabolism: 8, 6
- Pyruvate metabolism: 8, 16
- Peptidoglycan biosynthesis: 7, 10
- Vitamin B6 metabolism: 7, 7
- Thiamine metabolism: 7, 9
- Valine, leucine and isoleucine biosynthesis: 7, 12
- Glyoxylate and dicarboxylate metabolism: 7, 5
- Naphthalene degradation: 7, 9
- Ubiquinone and other terpenoid-quinone biosynthesis: 7, 10
- Citrate cycle (TCA cycle): 6, 8
- Phenylalanine metabolism: 6, 9
- Anthocyanin biosynthesis: 6, 3
- Glutathione metabolism: 5, 8
- Benzoate degradation: 5, 5
- Methane metabolism: 5, 10
- Valine, leucine and isoleucine degradation: 5, 6
- Butanoate metabolism: 5, 7
- Sphingolipid metabolism: 4, 7
- Limonene and pinene degradation: 4, 3
- Phenylpropanoid biosynthesis: 4, 2
- Glycerolipid metabolism: 4, 16
- Fructose and mannose metabolism: 4, 6
- Streptomycin biosynthesis: 4, 6
- Atrazine degradation: 4, 4
- Geraniol degradation: 4, 5
- Retinol metabolism: 4, 9
- alpha-Linolenic acid metabolism: 3, 4
- Taurine and hypotaurine metabolism: 3, 10
- Inositol phosphate metabolism: 3, 2
- Fatty Acid Degradation: 3, 13
- superpathway of chorismate metabolism: 3, 3
- Polycyclic aromatic hydrocarbon degradation: 3, 2
- Lysine degradation: 3, 2
- Drug metabolism - cytochrome P450: 3, 8
- Carbon fixation in photosynthetic organisms: 3, 6
- Tryptophan metabolism: 3, 2
- Xylene degradation: 3, 3
- D-Glutamine and D-glutamate metabolism: 3, 5
- beta-Alanine metabolism: 2, 2
- Phosphonate and phosphinate metabolism: 2, 3
- Ascorbate and aldarate metabolism: 2, 2
- Steroid biosynthesis: 2, 1
- Aminobenzoate degradation: 2, 2
- Arachidonic acid metabolism: 2, 2
- Ether lipid metabolism: 2, 3
- Chloroalkane and chloroalkene degradation: 2, 8
- adenosylcobalamin biosynthesis II (aerobic): 2, 1
- D-Alanine metabolism: 2, 3
- Carotenoid biosynthesis: 2, 2
- Glycosphingolipid biosynthesis - ganglio series: 2, 4
- Zeatin biosynthesis: 2, 2
- long-chain fatty acid activation: 2, 2
- Drug metabolism - other enzymes: 2, 4
- Tyrosine metabolism: 2, 12
- S-adenosyl-L-methionine cycle I: 1, 2
- superpathway of purines degradation in plants: 1, 1
- homospermidine biosynthesis: 1, 1
- Ethylbenzene degradation: 1, 1
- (aminomethyl)phosphonate degradation: 1, 1
- Tropane, piperidine and pyridine alkaloid biosynthesis: 1, 1
- 2-deoxy-D-glucose 6-phosphate degradation: 1, 3
- pyruvate fermentation to opines: 1, 1
- L-proline biosynthesis II (from arginine): 1, 1
- poly(ribitol phosphate) wall teichoic acid biosynthesis I (B. subtilis): 1, 1
- fructan biosynthesis: 1, 5
- glycerol degradation I: 1, 3
- citrate lyase activation: 1, 1
- Clavulanic acid biosynthesis: 1, 4
- acetyl-CoA fermentation to butanoate II: 1, 3
- Synthesis and degradation of ketone bodies: 1, 1
- 1,3-propanediol biosynthesis (engineered): 1, 1
- Lipoic acid metabolism: 1, 4
- DDT degradation: 1, 1
- Selenocompound metabolism: 1, 1
- Flavone and flavonol biosynthesis: 1, 1
- rubber biosynthesis: 1, 2
- Nitrogen metabolism: 1, 2
- sophoraflavanone G biosynthesis: 1, 1
- galactitol degradation: 1, 1
- formaldehyde oxidation II (glutathione-dependent): 1, 1
- heterolactic fermentation: 1, 3
- ATP biosynthesis: 1, 6
- Dioxin degradation: 1, 1
- Lipopolysaccharide biosynthesis: 1, 1
- superpathway of methylglyoxal degradation: 1, 2
- dibenzothiophene desulfurization: 1, 2
- lactose degradation II: 1, 3
- Toluene degradation: 1, 4
- Cyanoamino acid metabolism: 1, 2
- Metabolism of xenobiotics by cytochrome P450: 1, 8
- L-methionine salvage from L-homocysteine: 1, 1
- L-lysine biosynthesis V: 1, 1
- Sesquiterpenoid and triterpenoid biosynthesis: 1, 1
- Styrene degradation: 1, 1
- C5-Branched dibasic acid metabolism: 1, 2
- sedoheptulose bisphosphate bypass: 1, 2
- pentose phosphate pathway (oxidative branch) I: 1, 1
- superpathway of pentose and pentitol degradation: 1, 2
- enterobacterial common antigen biosynthesis: 1, 0
- L-isoleucine degradation I: 1, 0
- L-leucine degradation I: 1, 0

Biomass reaction GramPositiveBiomass auto biomass: 41.2914 ATP + 0.00793966 NAD + 0.00793966 NADP + 0.00793966 CoA + 0.00793966 FAD + 0.00793966 Pyridoxal phosphate + 0.00793966 S-Adenosyl-L-methionine + 0.261005 L-Glutamate + 0.00793966 Heme + 0.00793966 Mn2+ + 0.409331 Glycine + 0.00793966 Zn2+ + 0.267561 L-Alanine + 0.0424026 GTP + 0.323695 L-Lysine + 0.148326 L-Aspartate + 0.00793966 GSH + 0.00793966 Sulfate + 0.193398 L-Arginine + 0.0261242 CTP + 0.261005 L-Glutamine + 0.216753 L-Serine + 0.00793966 TPP + 0.00793966 Cu2+ + 0.113498 L-Methionine + 0.0282247 UTP + 0.00793966 Ca2+ + 0.0544956 L-Tryptophan + 0.176189 L-Phenylalanine + 41.257 H+ + 0.11104 L-Tyrosine + 0.056954 L-Cysteine + 0.00793966 Tetrahydrofolate + 0.00793966 Cl- + 0.34746 L-Leucine + 0.0142541 dATP + 0.00793966 Putrescine + 0.0819482 L-Histidine + 0.161028 L-Proline + 0.148326 L-Asparagine + 0.00793966 Co2+ + 0.307716 L-Valine + 0.186842 L-Threonine + 0.00793966 Calomide + 0.00793966 10-Formyltetrahydrofolate + 0.00793966 K+ + 0.00793966 Riboflavin + 0.0126201 dGTP + 0.00793966 Mg + 0.00793966 Spermidine + 0.270429 L-Isoleucine + 0.00793966 5-Methyltetrahydrofolate + 0.0126201 dCTP + 0.0142541 TTP + 0.00793966 Siroheme + 0.00180606 Bactoprenyl diphosphate + 0.00793966 Fe2+ + 0.00793966 fe3 + 0.00180606 tcam + 0.00793966 ACP + 0.00793966 2-Demethylmenaquinone 8 + 0.00793966 Menaquinone 8 + 0.00858713 phosphatidylethanolamine dioctadecanoyl + 0.00858713 Phosphatidylglycerol dioctadecanoyl + 0.00793966 Ubiquinone-8 + 0.00180606 Peptidoglycan polymer (n subunits) + 0.00180606 glycerol teichoic acid (n=45), linked, unsubstituted + 0.00180606 glycerol teichoic acid (n=45), linked, D-ala substituted + 0.00180606 glycerol teichoic acid (n=45), linked, glucose substituted + 0.00858713 Diisoheptadecanoylphosphatidylethanolamine + 0.00858713 Dianteisoheptadecanoylphosphatidylethanolamine + 0.00858713 Diisoheptadecanoylphosphatidylglycerol + 0.00858713 Dianteisoheptadecanoylphosphatidylglycerol + 0.00180606 Stearoyllipoteichoic acid (n=24), linked, unsubstituted + 0.00180606 Isoheptadecanoyllipoteichoic acid (n=24), linked, unsubstituted + 0.00180606 Anteisoheptadecanoyllipoteichoic acid (n=24), linked, unsubstituted + 0.00180606 Stearoyllipoteichoic acid (n=24), linked, glucose substituted + 0.00180606 Isoheptadecanoyllipoteichoic acid (n=24), linked, glucose substituted + 0.00180606 Anteisoheptadecanoyllipoteichoic acid (n=24), linked, glucose substituted + 0.00180606 Stearoyllipoteichoic acid (n=24), linked, N-acetyl-D-glucosamine + 0.00180606 Isoheptadecanoyllipoteichoic acid (n=24), linked, N-acetyl-D-glucosamine + 0.00180606 Anteisoheptadecanoyllipoteichoic acid (n=24), linked, N-acetyl-D-glucosamine + 0.00180606 Stearoyllipoteichoic acid (n=24), linked, D-alanine substituted + 0.00180606 Isoheptadecanoyllipoteichoic acid (n=24), linked, D-alanine substituted + 0.00180606 Anteisoheptadecanoyllipoteichoic acid (n=24), linked, D-alanine substituted + 0.00858713 Stearoylcardiolipin (B. subtilis) + 0.00858713 Isoheptadecanoylcardiolipin (B. subtilis) + 0.00858713 Anteisoheptadecanoylcardiolipin (B. subtilis) + Protein biosynthesis + DNA replication + RNA transcription => 45.354 H2O + 41.257 ADP + 41.2491 Phosphate + 0.184895 PPi + 0.00793966 Dimethylbenzimidazole + 0.00793966 Cobinamide + Biomass + 0.00793966 apo-ACP + 0.00722423 Peptidoglycan polymer (n-1 subunits)